Primary bile acid biosynthesis in Bacteroides ovatus
Subsystem of 28116.7 (emmamglass/PATHGENN), a genome-scale metabolic model of Bacteroides ovatus. It holds 4 reactions and 3 genes.
The model file names no subsystems; reactions are grouped by the subsystem or pathway that their identifiers have in BiGG, VMH, KEGG or MetaCyc, so a group may be only a fragment of its pathway.
Identifiers like lss:NCTC12082_00361 are KEGG genes, often of other species, which seem to stand in for this genome's matching genes.

1. Glycochenodeoxycholate amidohydrolase (rxn02795_c), EC 3.5.1.24
   Glycochenodeoxycholate + H2O <-> Chenodiol + Glycine  (cytosol)
   Genes: lss:NCTC12082_00361 or boa:Bovatus_02350 or adp:NCTC12871_00060

2. Glycocholate amidohydrolase (rxn04068_c), EC 3.5.1.24
   Glycocholate + H2O <-> Cholate + Glycine  (cytosol)
   Genes: lss:NCTC12082_00361 or boa:Bovatus_02350 or adp:NCTC12871_00060

3. Taurocholate amidohydrolase (rxn02015_c), EC 3.5.1.24
   Taurocholate + H2O <-> Taurine + Cholate  (cytosol)
   Genes: lss:NCTC12082_00361 or boa:Bovatus_02350 or adp:NCTC12871_00060

4. chenodeoxycholoyltaurine amidohydrolase (rxn02796_c), EC 3.5.1.24, 3.5.1.74
   Taurochenodeoxycholate + H2O <-> Taurine + Chenodiol  (cytosol)
   Genes: lss:NCTC12082_00361 or boa:Bovatus_02350 or adp:NCTC12871_00060

Genes: lss:NCTC12082_00361, boa:Bovatus_02350, adp:NCTC12871_00060